One subsystem of AGORA2 Staphylococcus aureus subsp aureus 091751, a genome-scale metabolic model of Staphylococcus aureus subsp aureus 091751, version 2.01: 11 reactions and 12 genes.

1. adenylsuccinate lyase, EC 4.3.2.2
   N6-(1,2-Dicarboxyethyl)-AMP <-> AMP + Fumarate  (cytosol)
   Genes: S091751_RS11550

2. adenylosuccinate lyase, EC 4.3.2.2
   (S)-2-[5-Amino-1-(5-phospho-D-ribosyl)imidazole-4-carboxamido]succinate <-> 5-Amino-1-(5-Phospho-D-ribosyl)imidazole-4-carboxamide + Fumarate  (cytosol)
   Genes: S091751_RS11550

3. Phosphoribosylaminoimidazolecarboxamide Formyltransferase, EC 2.1.2.3
   10-Formyltetrahydrofolate + 5-Amino-1-(5-Phospho-D-ribosyl)imidazole-4-carboxamide <-> 5-Formamido-1-(5-phospho-D-ribosyl)imidazole-4-carboxamide + 5,6,7,8-Tetrahydrofolate  (cytosol)
   Genes: 1137129.3.1747_12.peg

4. IMP Cyclohydrolase, EC 2.1.2.3, 3.5.4.10
   H2O + IMP <-> 5-Formamido-1-(5-phospho-D-ribosyl)imidazole-4-carboxamide  (cytosol)
   Genes: 1137129.3.1747_12.peg

5. Glutamine Phosphoribosyldiphosphate Amidotransferase, EC 2.4.2.14
   L-glutamine + H2O + 5-Phospho-alpha-D-ribose 1-diphosphate -> L-glutamate + Diphosphate + 5-Phospho-beta-D-ribosylamine  (cytosol)
   Genes: 1137129.3.1744.peg

6. phosphoribosylglycinamide synthetase, EC 6.3.4.13
   ATP + Glycine + 5-Phospho-beta-D-ribosylamine -> ADP + N1-(5-Phospho-D-ribosyl)glycinamide + H+ + phosphate  (cytosol)
   Genes: 1137129.3.1748.peg

7. phosphoribosylglycinamide formyltransferase, irreversible, EC 2.1.2.2
   10-Formyltetrahydrofolate + N1-(5-Phospho-D-ribosyl)glycinamide -> N2-Formyl-N1-(5-phospho-D-ribosyl)glycinamide + H+ + 5,6,7,8-Tetrahydrofolate  (cytosol)
   Genes: 1137129.3.1746_3.peg

8. Phosphoribosylformylglycinamidine Synthase, EC 6.3.5.3
   ATP + N2-Formyl-N1-(5-phospho-D-ribosyl)glycinamide + L-glutamine + H2O -> ADP + 2-(Formamido)-N1-(5-phospho-D-ribosyl)acetamidine + L-glutamate + H+ + phosphate  (cytosol)
   Genes: 1137129.3.1741_7.peg or 1137129.3.1742_6.peg or 1137129.3.1743_5.peg

9. phosphoribosylaminoimidazole synthase, EC 6.3.3.1
   ATP + 2-(Formamido)-N1-(5-phospho-D-ribosyl)acetamidine -> ADP + 5-amino-1-(5-phospho-D-ribosyl)imidazole + 2 H+ + phosphate  (cytosol)
   Genes: 1137129.3.1745_8.peg

10. Phosphoribosylaminoimidazole carboxylase, EC 4.1.1.21
   5-amino-1-(5-phospho-D-ribosyl)imidazole + ATP + Bicarbonate -> 5-amino-1-(5-phospho-D-ribosyl)imidazole-4-carboxylate + ADP + H+ + phosphate  (cytosol)
   Genes: 1137129.3.1738_22.peg or 1137129.3.1739_15.peg

11. phosphoribosylaminoimidazolesuccinocarboxamide synthase, EC 6.3.2.6
   5-amino-1-(5-phospho-D-ribosyl)imidazole-4-carboxylate + L-aspartate + ATP -> (S)-2-[5-Amino-1-(5-phospho-D-ribosyl)imidazole-4-carboxamido]succinate + ADP + H+ + phosphate  (cytosol)
   Genes: 1137129.3.1740_10.peg

Genes: S091751_RS11550, 1137129.3.1747_12.peg, 1137129.3.1738_22.peg, 1137129.3.1739_15.peg, 1137129.3.1746_3.peg, 1137129.3.1744.peg, 1137129.3.1748.peg, 1137129.3.1745_8.peg, 1137129.3.1740_10.peg, 1137129.3.1741_7.peg, 1137129.3.1742_6.peg, 1137129.3.1743_5.peg

Subsystem: Purine synthesis